seed:NAD and NADP cofactor biosynthesis global/Aspartate and PRPP to NAD in Pseudomonas putida KT2440
Subsystem of Pseudomonas putida KT2440 (brsynth/rptools), a genome-scale metabolic model of Pseudomonas putida KT2440. It holds 6 reactions and 6 genes.

1. RB5F2606B, EC 6.3.5.1
   H2O + ATP + deamido-NAD(+) + L-glutamine -> H(+) + diphosphate + AMP + NAD(+) + L-glutamate  (cytoplasm)
   Genes: NADE_PSEPK

2. R3FB7A5C0, EC 2.7.1.23
   ATP + NAD(+) -> H(+) + NADP(+) + ADP  (cytoplasm)
   Genes: NADK_PSEPK

3. RE5F51FCF, EC 1.4.3.16
   O2 + L-aspartate -> H2O2 + iminosuccinate  (cytoplasm)
   Genes: Q88MZ2_PSEPK

4. RB47E9088, EC 2.5.1.72
   iminosuccinate + dihydroxyacetone phosphate -> H(+) + 2 H2O + quinolinate + phosphate  (cytoplasm)
   Genes: Q88NH8_PSEPK

5. R5C5A25C0, EC 2.4.2.19
   2 H(+) + quinolinate + 5-phospho-alpha-D-ribose 1-diphosphate -> diphosphate + CO2 + nicotinate beta-D-ribonucleotide  (cytoplasm)
   Genes: Q88PR1_PSEPK

6. RF1991C64, EC 2.7.7.1, 2.7.7.18
   diphosphate + deamido-NAD(+) <-> H(+) + nicotinate beta-D-ribonucleotide + ATP  (cytoplasm)
   Genes: NADD_PSEPK

Genes: NADK_PSEPK, Q88PR1_PSEPK, Q88NH8_PSEPK, NADE_PSEPK, Q88MZ2_PSEPK, NADD_PSEPK